# Cardiolipin Biosynthesis CL(18:3(9Z,12Z,15Z)/18:3(9Z,12Z,15Z)/18:3(9Z,12Z,15Z)/18:3(9Z,12Z,15Z)) (SMP0099835, PW100858)

Organism: Drosophila melanogaster
Category: Metabolic

## Description
Cardiolipin (CL) is an important component of the inner mitochondrial membrane where it constitutes about 20% of the total lipid composition. It is essential for the optimal function of numerous enzymes that are involved in mitochondrial energy metabolism (Wikipedia). Cardiolipin biosynthesis occurs mainly in the mitochondria, but there also exists an alternative synthesis route for CDP-diacylglycerol that takes place in the endoplasmic reticulum. This second route may supplement this pathway. All membrane-localized enzymes are coloured dark green in the image. First, dihydroxyacetone phosphate (or glycerone phosphate) from glycolysis is used by the cytosolic enzyme glycerol-3-phosphate dehydrogenase [NAD(+)] to synthesize sn-glycerol 3-phosphate. Second, the mitochondrial outer membrane enzyme glycerol-3-phosphate acyltransferase esterifies an acyl-group to the sn-1 position of sn-glycerol 3-phosphate to form 1-acyl-sn-glycerol 3-phosphate (lysophosphatidic acid or LPA). Third, the enzyme 1-acyl-sn-glycerol-3-phosphate acyltransferase converts LPA into phosphatidic acid (PA or 1,2-diacyl-sn-glycerol 3-phosphate) by esterifying an acyl-group to the sn-2 position of the glycerol backbone. PA is then transferred to the inner mitochondrial membrane to continue cardiolipin synthesis. Fourth, magnesium-dependent phosphatidate cytidylyltransferase catalyzes the conversion of PA into CDP-diacylglycerol. Fifth, CDP-diacylglycerol--glycerol-3-phosphate 3-phosphatidyltransferase synthesizes phosphatidylglycerophosphate (PGP). Sixth, phosphatidylglycerophosphatase and protein-tyrosine phosphatase dephosphorylates PGP to form phosphatidylglycerol (PG). Last, cardiolipin synthase catalyzes the synthesis of cardiolipin by transferring a phosphatidyl group from a second CDP-diacylglycerol to PG. It requires a divalent metal cation cofactor.

## Steps
1. NADH + Dihydroxyacetone phosphate + Hydrogen Ion => NAD + Glycerol 3-phosphate; catalyst: Glycerol-3-phosphate dehydrogenase [NAD(+)], cytoplasmic (Gpdh)
2. alpha-Linolenoyl-CoA + Glycerol 3-phosphate => Coenzyme A + LPA(18:3(9Z,12Z,15Z)/0:0); catalyst: BcDNA.GH07066 (mino)
3. alpha-Linolenoyl-CoA + LPA(18:3(9Z,12Z,15Z)/0:0) => Coenzyme A + PA(18:3(9Z,12Z,15Z)/18:3(9Z,12Z,15Z)); catalyst: 1-acyl-sn-glycerol-3-phosphate acyltransferase (Agpat1)
4. Transport: PA(18:3(9Z,12Z,15Z)/18:3(9Z,12Z,15Z)) [Mitochondrial Outer Membrane] => PA(18:3(9Z,12Z,15Z)/18:3(9Z,12Z,15Z)) [Mitochondrial Inner Membrane]
5. Cytidine triphosphate + PA(18:3(9Z,12Z,15Z)/18:3(9Z,12Z,15Z)) => CDP-DG(18:3(9Z,12Z,15Z)/18:3(9Z,12Z,15Z)) + Pyrophosphate; catalyst: Phosphatidate cytidylyltransferase (CdsA-RA); EC 2.7.7.41
6. CDP-DG(18:3(9Z,12Z,15Z)/18:3(9Z,12Z,15Z)) + Glycerol 3-phosphate => Cytidine monophosphate + PGP(18:3(9Z,12Z,15Z)/18:3(9Z,12Z,15Z)); catalyst: CDP-diacylglycerol--glycerol-3-phosphate 3-phosphatidyltransferase (PL D); EC 2.7.8.5
7. Water + PGP(18:3(9Z,12Z,15Z)/18:3(9Z,12Z,15Z)) => PG(18:3(9Z,12Z,15Z)/18:3(9Z,12Z,15Z)) + Phosphate; catalyst: Phosphatidylglycerophosphatase and protein-tyrosine phosphatase 1 (PTPMT1)
8. CDP-DG(18:3(9Z,12Z,15Z)/18:3(9Z,12Z,15Z)) + PG(18:3(9Z,12Z,15Z)/18:3(9Z,12Z,15Z)) => Cytidine monophosphate + CL(18:3(9Z,12Z,15Z)/18:3(9Z,12Z,15Z)/18:3(9Z,12Z,15Z)/18:3(9Z,12Z,15Z)); catalyst: Probable cardiolipin synthase (CMP-forming) (CLS)

## Linked pathways
Glycolysis via Dihydroxyacetone phosphate

## Proteins
Phosphatidate cytidylyltransferase (CdsA-RA, B6IDT4); BcDNA.GH07066 (mino, Q9Y137); 1-acyl-sn-glycerol-3-phosphate acyltransferase (Agpat1, Q9VYJ4); Glycerol-3-phosphate dehydrogenase [NAD(+)], cytoplasmic (Gpdh, Q9VML0); CDP-diacylglycerol--glycerol-3-phosphate 3-phosphatidyltransferase (PL D, Q9VE36); Phosphatidylglycerophosphatase and protein-tyrosine phosphatase 1 (PTPMT1, Q9VCI6); Probable cardiolipin synthase (CMP-forming) (CLS, Q9VBN4)

## Metabolites
CDP-DG(18:3(9Z,12Z,15Z)/18:3(9Z,12Z,15Z)); CL(18:3(9Z,12Z,15Z)/18:3(9Z,12Z,15Z)/18:3(9Z,12Z,15Z)/18:3(9Z,12Z,15Z)); Coenzyme A; Cytidine monophosphate; Cytidine triphosphate; Dihydroxyacetone phosphate; Glycerol 3-phosphate; Hydrogen Ion; LPA(18:3(9Z,12Z,15Z)/0:0); NAD; NADH; PA(18:3(9Z,12Z,15Z)/18:3(9Z,12Z,15Z)); PG(18:3(9Z,12Z,15Z)/18:3(9Z,12Z,15Z)); PGP(18:3(9Z,12Z,15Z)/18:3(9Z,12Z,15Z)); Phosphate; Pyrophosphate; Water; alpha-Linolenoyl-CoA